645463.57 (emmamglass/PATHGENN): Nitrogen metabolism
Organism: Clostridioides difficile R20291
7 reactions and 18 genes.
The model file names no subsystems; reactions are grouped by the subsystem or pathway that their identifiers have in BiGG, VMH, KEGG or MetaCyc, so a group may be only a fragment of its pathway.
Identifiers like pdc:CDIF630_02349 are KEGG genes, often of other species, which seem to stand in for this genome's matching genes.

1. ethylnitronate:oxygen 2-oxidoreductase (nitrite-forming) (rxn14250_c), EC 1.13.12.16
   Ethylnitronate + FMNH2 + O2 + H+ ⇌ FMN + Nitrite + H2O + Acetaldehyde  (cytosol)
   Genes: pdc:CDIF630_02349 or amij:EQM06_11510

2. ammonium-hydroxide:NADP+ oxidoreductase (rxn14028_c), EC 1.7.1.4
   3 NADH + 4 H+ + Nitrite → NH4OH + H2O + 3 NAD  (cytosol)
   Genes: ctc:CTC_02521 or cbj:H04402_01403 or fva:FV113G1_06790 or cia:BEN51_09555

3. Ferredoxin--Nitrite Reductase (rxn32447_c), EC 1.7.7.1
   7 H+ + Nitrite + 6 Reducedferredoxin ⇌ 2 H2O + NH3 + 6 Oxidizedferredoxin  (cytosol)
   Genes: cdf:CD630_24310

4. reduced ferredoxin:dinitrogen oxidoreductase (ATP-hydrolysing) (rxn06874_c), EC 1.18.6.1
   N2 + 16 H2O + 16 ATP + 8 Reducedferredoxin ⇌ H2 + 16 ADP + 16 Phosphate + 2 NH3 + 6 H+ + 8 Oxidizedferredoxin  (cytosol)
   Genes: mzi:HWN40_01995 or metf:CFE53_03355

5. ATP:carbamate phosphotransferase (rxn01016_c), EC 2.7.2.2
   Carbamate + ATP ⇌ ADP + Carbamoylphosphate  (cytosol)
   Genes: cdc:CD196_3382 or haxi:HAALTHF_04080n or cdf:CD630_35880 or ctc:CTC_01706 or cdc:CD196_3383 or cdf:CD630_35890

6. Nitrile aminohydrolase (rxn00388_c), EC 3.5.5.1, 3.5.5.2, 3.5.5.5
   R-CN + 2 H2O ⇌ NH3 + Carboxylic acid  (cytosol)
   Genes: lrs:PX52LOC_04805 or cdc:CD196_2686

7. Hydroxylamine Reductase (Nadh) (rxn27936_c), EC 1.7.1.10, 1.7.99.1
   Hydroxylamine + NADH + 2 H+ → H2O + NAD + NH3  (cytosol)
   Genes: cdc:CD196_2031

Genes: pdc:CDIF630_02349, amij:EQM06_11510, ctc:CTC_02521, cbj:H04402_01403, fva:FV113G1_06790, cia:BEN51_09555, cdc:CD196_3382, haxi:HAALTHF_04080n, cdf:CD630_35880, ctc:CTC_01706, cdc:CD196_3383, cdf:CD630_35890, lrs:PX52LOC_04805, cdc:CD196_2686, mzi:HWN40_01995, metf:CFE53_03355, cdf:CD630_24310, cdc:CD196_2031